2016_01_18_meoh_models (marichards/methanococcus): Teichoic and Lipoteichoic Acids Biosynthesis
Organism: an organism or community that the file does not name
10 reactions and 1 gene.

- Myristoyllipoteichoic acid (n=24), linked, unsubstituted + 24 UDP-N-acetylglucosamine ⇌ 24 UDP + Myristoyllipoteichoic acid (n=24), linked, N-acetyl-D-glucosamine in the cytosol. myristoyl-lipoteichoic acid synthesis (n=24), linked, N-acetylglucosamine substituted (EC 2.7.8.-), encoded by mmp1423.
- 24 UDP-N-acetylglucosamine + Anteisoheptadecanoyllipoteichoic acid (n=24), linked, unsubstituted ⇌ 24 UDP + Anteisoheptadecanoyllipoteichoic acid (n=24), linked, N-acetyl-D-glucosamine in the cytosol. anteisoheptadecanoyl-lipoteichoic acid synthesis (n=24), linked, N-acetylglucosamine substituted (EC 2.7.8.-), encoded by mmp1423.
- 24 UDP-N-acetylglucosamine + Isohexadecanoyllipoteichoic acid (n=24), linked, unsubstituted ⇌ 24 UDP + Isohexadecanoyllipoteichoic acid (n=24), linked, N-acetyl-D-glucosamine in the cytosol. isohexadecanoyl-lipoteichoic acid synthesis (n=24), linked, N-acetylglucosamine substituted (EC 2.7.8.-), encoded by mmp1423.
- 24 UDP-N-acetylglucosamine + Stearoyllipoteichoic acid (n=24), linked, unsubstituted ⇌ 24 UDP + Stearoyllipoteichoic acid (n=24), linked, N-acetyl-D-glucosamine in the cytosol. stearoyl-lipoteichoic acid synthesis (n=24), linked, N-acetylglucosamine substituted (EC 2.7.8.-), encoded by mmp1423.
- 24 UDP-N-acetylglucosamine + Palmitoyllipoteichoic acid (n=24), linked, unsubstituted ⇌ 24 UDP + Palmitoyllipoteichoic acid (n=24), linked, N-acetyl-D-glucosamine in the cytosol. palmitoyl-lipoteichoic acid synthesis (n=24), linked, N-acetylglucosamine substituted (EC 2.7.8.-), encoded by mmp1423.
- 24 UDP-N-acetylglucosamine + Isotetradecanoyllipoteichoic acid (n=24), linked, unsubstituted ⇌ 24 UDP + Isotetradecanoyllipoteichoic acid (n=24), linked, N-acetyl-D-glucosamine in the cytosol. isotetradecanoyl-lipoteichoic acid synthesis (n=24), linked, N-acetylglucosamine substituted (EC 2.7.8.-), encoded by mmp1423.
- 24 UDP-N-acetylglucosamine + Isoheptadecanoyllipoteichoic acid (n=24), linked, unsubstituted ⇌ 24 UDP + Isoheptadecanoyllipoteichoic acid (n=24), linked, N-acetyl-D-glucosamine in the cytosol. isoheptadecanoyl-lipoteichoic acid synthesis (n=24), linked, N-acetylglucosamine substituted (EC 2.7.8.-), encoded by mmp1423.
- 24 UDP-N-acetylglucosamine + Anteisopentadecanoyllipoteichoic acid (n=24), linked, unsubstituted ⇌ 24 UDP + Anteisopentadecanoyllipoteichoic acid (n=24), linked, N-acetyl-D-glucosamine in the cytosol. anteisopentadecanoyl-lipoteichoic acid synthesis (n=24), linked, N-acetylglucosamine substituted (EC 2.7.8.-), encoded by mmp1423.
- UDP-N-acetylglucosamine + Undecaprenylphosphate ⇌ UMP + Undecaprenyl diphospho N-acetyl-glucosamine in the cytosol. UDP-N-acetylglucosamine:undecaprenylphosphate N-acetylglucosamine -1-phosphate transferase (EC 2.7.8.33), encoded by mmp1423.
- 24 UDP-N-acetylglucosamine + Isopentadecanoyllipoteichoic acid (n=24), linked, unsubstituted ⇌ 24 UDP + Isopentadecanoyllipoteichoic acid (n=24), linked, N-acetyl-D-glucosamine in the cytosol. isopentadecanoyl-lipoteichoic acid synthesis (n=24), linked, N-acetylglucosamine substituted (EC 2.7.8.-), encoded by mmp1423.